ROS detoxification in Staphylococcus epidermidis NIH05003
Subsystem of AGORA2 Staphylococcus epidermidis NIH05003, a genome-scale metabolic model of Staphylococcus epidermidis NIH05003, version 2.01. It holds 3 reactions and 8 genes.

- 2 H+ + 2 superoxide -> Hydrogen peroxide + O2 in the cytosol. Superoxide Dismutase (EC 1.15.1.1), encoded by HMPREF1388_RS06770 or HMPREF1388_RS06770. KEGG R00275; MetaNetX MNXR104498.
- Hydrogen peroxide + Reduced thioredoxin -> 2 H2O + Oxidized thioredoxin in the cytosol. hydrogen peroxide reductase (thioredoxin) (EC 1.11.1.7), encoded by HMPREF1388_RS09770 or HMPREF1388_RS03035 or HMPREF1388_RS01240 or HMPREF1388_RS09750 or HMPREF1388_RS08650. MetaNetX MNXR84323.
- 2 Hydrogen peroxide -> 2 H2O + O2 in the cytosol. Hydrogen-Peroxide:Hydrogen-Peroxide Oxidoreductase Ec:1.11.1.6, encoded by (EQW00_RS07585 or HMPREF1388_RS07800) or (HMPREF1388_RS07800 or EQW00_RS07585). MetaNetX MNXR1045.